A KEGG organism pathway
Organism: Harpegnathos saltator (Jerdon's jumping ant) (Eukaryotes > Animals > Insects > Hymenoptera)
The steps and any description are KEGG's general ones. This genome's genes are matched to them by orthology.

Reactions
  Sulfate => Adenylyl sulfate. ATP + Sulfate <=> Diphosphate + Adenylyl sulfate (R00529, EC 2.7.7.4). Catalysed by 3'-phosphoadenosine 5'-phosphosulfate synthase: 105188142, 105191334.
  Adenylyl sulfate => 3'-Phosphoadenylyl sulfate. ATP + Adenylyl sulfate <=> ADP + 3'-Phosphoadenylyl sulfate (R00509, EC 2.7.1.25). Catalysed by 3'-phosphoadenosine 5'-phosphosulfate synthase: 105188142, 105191334.

Name of this pathway: Sulfur cycle - Harpegnathos saltator (Jerdon's jumping ant)
KEGG pathway hst01320
Class: Pathway map
